AGORA2 Escherichia coli 95 0941: Methane metabolism
Organism: Escherichia coli 95 0941
5 reactions and 6 genes.

- D-arabino-6-Phospho-hex-3-ulose <=> D-Fructose 6-phosphate in the cytosol. 6-phospho-3-hexuloisomerase (EC 5.3.1.27), encoded by WP_001149592.1 or EC950941_RS0101620.
- alpha,beta-Dihydroxyethyl-ThDP + formaldehyde <=> glycerone + H+ + Thiamine diphosphate in the cytosol. alpha,beta-Dihydroxyethyl-TPP:formaldehyde glycolaldehydetransferase, encoded by WP_000006806.1.
- formaldehyde + D-xylulose 5-phosphate(2-) <=> glycerone + Glyceraldehyde 3-phosphate in the cytosol. D-Xylulose-5-phosphate:formaldehyde glycolaldehydetransferase, encoded by WP_000006806.1.
- hydroxymethylglutathione + NAD+ <=> S-formylglutathionate(1-) + H+ + NADH in the cytosol. formaldehyde dehydrogenase (EC 1.1.1, 1.1.1.284), encoded by WP_000842102.1 or EC950941_RS0108190.
- S-(hydroxymethyl)glutathione(1-) + NADP+ <=> S-formylglutathionate(1-) + H+ + NADPH in the cytosol. S-(hydroxymethyl)glutathione:NADP+ oxidoreductase (EC 1.1.1.284), encoded by WP_000646150.1 or (WP_000842102.1 or EC950941_RS0108190).